Transport, Outer Membrane in an organism or community that the file does not name
Subsystem of SRR9219822.asm1 (Gibbons-Lab/2021_microbiome_course_data), a genome-scale metabolic model of an organism or community that the file does not name. It holds 86 reactions and 27 genes.
The model file names no subsystems; reactions are grouped by the subsystem or pathway that their identifiers have in BiGG, VMH, KEGG or MetaCyc, so a group may be only a fragment of its pathway.

1. 1,4-alpha-D-glucan transport via diffusion (extracellular to periplasm) irreversible (14GLUCANtexi), EC 2.4.1.161
   1,4-alpha-D-glucan [extracellular space] => 1,4-alpha-D-glucan [periplasm]
   Genes: k141_248_12

2. 2 5 diketo D gluconate transport via diffusion  extracellular to periplasm (25DKGLCNtex)
   2,5-diketo-D-gluconate [extracellular space] <=> 2,5-diketo-D-gluconate [periplasm]

3. 3-methylbutanoic acid transport via diffusion (extracellular to periplasm) (3MBtex)
   3-Methylbutanoic acid [extracellular space] <=> 3-Methylbutanoic acid [periplasm]

4. 3OXOADPt LPAREN ex RPAREN (3OXOADPt_ex)
   3-Oxoadipate [extracellular space] <=> 3-Oxoadipate [periplasm]

5. P-aminobenzoyl glutamate transport via diffusion (extracellular to periplasm) (4ABZGLUtex)
   4-aminobenzoyl-glutamate [extracellular space] <=> 4-aminobenzoyl-glutamate [periplasm]
   Genes: k141_139_25 or k141_196_20 or k141_22_21 or k141_2_1

6. 6 acetylthiohexanoic acid transport via diffusion  extracellular to periplasm (6ATHAtexi)
   6 acetylthiohexanoic acid [extracellular space] => 6 acetylthiohexanoic acid [periplasm]

7. N-acetylneuraminate transport via diffusion (extracellular to periplasm) (ACNAMtex)
   N-Acetylneuraminate [extracellular space] <=> N-Acetylneuraminate [periplasm]
   Genes: k141_139_25 or k141_194_17 or k141_22_21

8. Adenosine transport via diffusion (extracellular to periplasm) (ADNtex)
   Adenosine [extracellular space] <=> Adenosine [periplasm]
   Genes: k141_293_2

9. Ai2 transport, outer membrane (AI2tex)
   (2R,4S)-2-methyl-2,3,3,4-tetrahydroxytetrahydrofuran [extracellular space] <=> (2R,4S)-2-methyl-2,3,3,4-tetrahydroxytetrahydrofuran [periplasm]
   Genes: k141_139_25 or k141_196_20 or k141_22_21 or k141_2_1

10. L Alaninylhistidine transport via diffusion  extracellular to periplasm (ALAHIStex)
   L alaninylhistidine [extracellular space] <=> L alaninylhistidine [periplasm]

11. L Alaninylleucine transport via diffusion  extracellular to periplasm (ALALEUtex)
   L alaninylleucine [extracellular space] <=> L alaninylleucine [periplasm]

12. L Alaninylthreonine transport via diffusion  extracellular to periplasm (ALATHRtex)
   L alaninylthreonine [extracellular space] <=> L alaninylthreonine [periplasm]

13. L Alaninyltryptophan transport via diffusion  extracellular to periplasm (ALATRPtex)
   L alaninyltryptophan [extracellular space] <=> L alaninyltryptophan [periplasm]

14. Ampicilin transport  extracellular (APCtex)
   Ampicillin [extracellular space] <=> Ampicillin [periplasm]

15. Arsenate transporter (extracellular to periplasm) (ASO4tex)
   Arsenate [extracellular space] <=> Arsenate [periplasm]

16. Benzoate transport via diffusion (extracellular to periplasm) (BZtex)
   Benzoate [extracellular space] <=> Benzoate [periplasm]

17. L Carnosine transport via diffusion  extracellular to periplasm (CARNtex)
   L-Carnosine [extracellular space] <=> L-Carnosine [periplasm]

18. Chloramphenicol transport via TolC system (CMtpp)
   Chloramphenicol [periplasm] + H+ [periplasm] => Chloramphenicol [extracellular space] + H+ [cytosol]
   Genes: (k141_149_24 and k141_149_25 and k141_149_26) or (k141_165_11 and k141_286_17 and k141_77_41) or (k141_180_13 and k141_286_17 and k141_286_18) or (k141_286_17 and k141_286_18 and k141_77_41)

19. Co transport via diffusion (extracellular to periplasm) (COt_1)
   Carbon monoxide [extracellular space] <=> Carbon monoxide [periplasm]
   Genes: none (spontaneous)

20. Coprogen transport via ton system (extracellular) (CPGNtonex)
   Coprogen [extracellular space] + H+ [periplasm] => Coprogen [periplasm] + H+ [cytosol]
   Genes: (k141_150_18 and k141_150_19 and k141_296_8) or (k141_150_18 and k141_150_19 and k141_227_16 and k141_296_8)

21. Creatine transport via diffusion  extracellular to periplasm (CREATtex)
   Creatine cytosol [extracellular space] <=> Creatine cytosol [periplasm]

22. Cupper transport via ton system  extracellular (CU2tonex)
   Copper [extracellular space] + H+ [periplasm] => Copper [periplasm] + H+ [cytosol]
   Genes: k141_150_18 and k141_150_19

23. Deoxyadenosine transport via diffusion (extracellular to periplasm) (DADNtex)
   Deoxyadenosine [extracellular space] <=> Deoxyadenosine [periplasm]
   Genes: k141_293_2

24. Deoxycytidine transport via diffusion (extracellular to periplasm) (DCYTtex)
   Deoxycytidine [extracellular space] <=> Deoxycytidine [periplasm]
   Genes: k141_293_2

25. Fatty acid (dodecanoate) transport via facilitated irreversible diffusion (extracellular to periplasm) (DDCAtexi)
   Dodecanoate (n-C12:0) [extracellular space] => Dodecanoate (n-C12:0) [periplasm]
   Genes: k141_144_71

26. D ornithine transport via diffusion  extracellular to periplasm (DORNtex)
   D-Ornithine [extracellular space] <=> D-Ornithine [periplasm]

27. Doxorubicin transport via TolC system (DOXRBCNtpp)
   Doxorubicin [periplasm] + H+ [periplasm] => Doxorubicin [extracellular space] + H+ [cytosol]
   Genes: (k141_165_11 and k141_286_17 and k141_77_41) or (k141_286_17 and k141_286_18 and k141_77_41)

28. Deoxyuridine transport via diffusion (extracellular to periplasm) (DURItex)
   Deoxyuridine [extracellular space] <=> Deoxyuridine [periplasm]
   Genes: k141_293_2

29. D valine transport via diffusion  extracellular to periplasm (DVALtex)
   D Valine [extracellular space] <=> D Valine [periplasm]

30. FAD transport, outer membrane (FADtex)
   FAD [periplasm] <=> FAD [extracellular space]
   Genes: k141_139_25 or k141_196_20 or k141_22_21 or k141_2_1

31. Ferric-dicitrate transport via ton system (extracellular) (FE3DCITtonex)
   Fe(III)dicitrate [extracellular space] + H+ [periplasm] => Fe(III)dicitrate [periplasm] + H+ [cytosol]
   Genes: (k141_119_3 and k141_150_18 and k141_150_19) or (k141_0_73 and k141_150_18 and k141_150_19 and k141_296_8) or (k141_119_3 and k141_150_18 and k141_150_19 and k141_296_8)

32. Ferric 2,3-dihydroxybenzoylserine transport via ton system (extracellular) (FE3DHBZStonex)
   Ferric 2,3-dihydroxybenzoylserine [extracellular space] + H+ [periplasm] => Ferric 2,3-dihydroxybenzoylserine [periplasm] + H+ [cytosol]
   Genes: (k141_150_18 and k141_150_19 and k141_296_8) or (k141_150_18 and k141_150_19 and k141_230_22 and k141_296_8) or (k141_150_18 and k141_150_19 and k141_296_8 and k141_308_77)

33. Fe(III)hydroxamine transport via ton system (extracellular) (FE3HOXtonex)
   Fe(III)hydroxamate [extracellular space] + H+ [periplasm] => Fe(III)hydroxamate [periplasm] + H+ [cytosol]
   Genes: (k141_150_18 and k141_150_19 and k141_296_8) or (k141_150_18 and k141_150_19 and k141_296_8 and k141_34_17)

34. Fe-enterobactin transport via ton system (extracellular) (FEENTERtonex)
   Fe-enterobactin [extracellular space] + H+ [periplasm] => Fe-enterobactin [periplasm] + H+ [cytosol]
   Genes: (k141_150_18 and k141_150_19 and k141_218_45) or (k141_150_18 and k141_150_19 and k141_296_8) or (k141_150_18 and k141_150_19 and k141_218_45 and k141_296_8)

35. Ferroxamine transport via ton system (extracellular) (FEOXAMtonex)
   Generic ferrioxamine-Fe-III [extracellular space] + H+ [periplasm] => Generic ferrioxamine-Fe-III [periplasm] + H+ [cytosol]
   Genes: (k141_150_18 and k141_150_19 and k141_296_8) or (k141_150_18 and k141_150_19 and k141_34_17) or (k141_150_18 and k141_150_19 and k141_296_8 and k141_34_17)

36. FMN transport, outer membrane (FMNtex)
   FMN C17H19N4O9P [periplasm] <=> FMN C17H19N4O9P [extracellular space]
   Genes: k141_139_25 or k141_196_20 or k141_22_21 or k141_2_1

37. Fusidic acid transport via TolC system (FUSAtpp)
   Fusidic acid [periplasm] + H+ [periplasm] => Fusidic acid [extracellular space] + H+ [cytosol]
   Genes: (k141_165_11 and k141_286_17 and k141_77_41) or (k141_286_17 and k141_286_18 and k141_77_41)

38. L Glycinylglutamine transport via diffusion  extracellular to periplasm (GLYGLNtex)
   L glycinylglutamine [extracellular space] <=> L glycinylglutamine [periplasm]

39. L Histidinylglycine transport via diffusion  extracellular to periplasm (GLYGLUtex)
   L glycinylglutamate [extracellular space] <=> L glycinylglutamate [periplasm]

40. L Glycinylglycine transport via diffusion  extracellular to periplasm (GLYGLYtex)
   Glycylglycine [extracellular space] <=> Glycylglycine [periplasm]

41. L Glycinylmethionine transport via diffusion  extracellular to periplasm (GLYMETtex)
   L Glycinylmethionine [extracellular space] <=> L Glycinylmethionine [periplasm]

42. L GlyPhe transport via diffusion  extracellular to periplasm (GLYPHEtex)
   Glycylphenylalanine [extracellular space] <=> Glycylphenylalanine [periplasm]

43. L Glycinylserine transport via diffusion  extracellular to periplasm (GLYSERtex)
   L glycinylserine [extracellular space] <=> L glycinylserine [periplasm]

44. Guanine transport via diffusion (extracellular to periplasm) (GUAtex)
   Guanine [extracellular space] <=> Guanine [periplasm]
   Genes: k141_293_2

45. S 3 Hydroxyacetylthio acid transport diffusion C40  extracellularperiplasm (HAT40tex)
   3 Hydroxy 4 acetylthiobutanoic acid [periplasm] <=> 3 Hydroxy 4 acetylthiobutanoic acid [extracellular space]

46. Hexadecanoate transport via facilitated irreversible diffusion (extracellular to periplasm) (HDCAtexi)
   Hexadecanoate (n-C16:0) [extracellular space] => Hexadecanoate (n-C16:0) [periplasm]
   Genes: k141_144_71

47. Hexadecenoate transport via facilitated irreversible diffusion (extracellular to periplasm) (HDCEAtexi)
   Hexadecenoate (n-C16:1) [extracellular space] => Hexadecenoate (n-C16:1) [periplasm]
   Genes: k141_144_71

48. L Histidinylglycine transport via diffusion  extracellular to periplasm (HISGLYtex)
   L histidinylglycine [extracellular space] <=> L histidinylglycine [periplasm]

49. L Histidinylhistidine transport via diffusion  extracellular to periplasm (HISHIStex)
   L histidinylhistidine [extracellular space] <=> L histidinylhistidine [periplasm]

50. 4-hydroxyphenylacetate transport via diffusion (extracellular to periplasm) (HPAtex)
   4-Hydroxyphenylacetate [extracellular space] <=> 4-Hydroxyphenylacetate [periplasm]
   Genes: k141_139_25 or k141_196_20 or k141_22_21 or k141_2_1

51. Heptanoate transport via diffusion  extracellular to periplasm (HPAtexi)
   Heptanoate [extracellular space] => Heptanoate [periplasm]

52. Inosine transport via diffusion (extracellular to periplasm) (INStex)
   Inosine [extracellular space] <=> Inosine [periplasm]
   Genes: k141_293_2

53. Leucylleucine transport via diffusion  extracellular to periplasm (LEULEUtex)
   Leucylleucine [extracellular space] <=> Leucylleucine [periplasm]

54. Linoleic acid  n C182  transport periplasm (LNLCtexi)
   Linoleic acid (all cis C18:2) n-6 [extracellular space] => Linoleic acid (all cis C18:2) n-6 [periplasm]

55. Maltohexaose transport via diffusion (extracellular to periplasm) irreversible (MALTHXtexi)
   Maltohexaose [extracellular space] => Maltohexaose [periplasm]
   Genes: k141_248_12

56. MaltopentaoseMaltotriose transport via diffusion (extracellular to periplasm) irreversible (MALTPTtexi)
   Maltopentaose [extracellular space] => Maltopentaose [periplasm]
   Genes: k141_248_12

57. Maltotriose transport via diffusion (extracellular to periplasm) irreversible (MALTTRtexi)
   Maltotriose [extracellular space] => Maltotriose [periplasm]
   Genes: k141_248_12

58. MaltotetraoseMaltotriose transport via diffusion (extracellular to periplasm) irreversible (MALTTTRtexi)
   Maltotetraose [extracellular space] => Maltotetraose [periplasm]
   Genes: k141_248_12

59. MaltoseMaltotriose transport via diffusion (extracellular to periplasm) irreversible (MALTtexi)
   Maltose [extracellular space] => Maltose [periplasm]
   Genes: k141_248_12

60. 1-O-methyl-Beta-D-glucuronate via diffusion (extracellular) (METGLCURtex)
   1-O-methyl-Beta-D-glucuronate [extracellular space] <=> 1-O-methyl-Beta-D-glucuronate [periplasm]
   Genes: k141_139_25 or k141_196_20 or k141_22_21 or k141_2_1

61. Myo-inositol phosphate transport via diffusion (extracellular to periplasm) (MINOHPtexi)
   Myo-Inositol hexakisphosphate [extracellular space] => Myo-Inositol hexakisphosphate [periplasm]

62. M xylene  outer membrane porin transport (M_Xylt1)
   M-Xylene [extracellular space] <=> M-Xylene [periplasm]

63. Nonanoate transport via diffusion  extracellular to periplasm (NONAtexi)
   Nonanoate [extracellular space] => Nonanoate [periplasm]

64. Octadecanoate transport via facilitated irreversible diffusion (extracellular to periplasm) (OCDCAtexi)
   Octadecanoate (n-C18:0) [extracellular space] => Octadecanoate (n-C18:0) [periplasm]
   Genes: k141_144_71

65. Octadecenoate (n-C18:1) transport via facilitated irreversible diffusion (extracellular to periplasm) (OCDCEAtexi)
   Octadecenoate (n-C18:1) [extracellular space] => Octadecenoate (n-C18:1) [periplasm]
   Genes: k141_144_71

66. Pentasulfonate transport via diffusion  extracellular to periplasm (PENTSOtex)
   Pentanesulfonate [extracellular space] <=> Pentanesulfonate [periplasm]

67. 1  Phenyldecanoic acid transport via diffusion  extracellular to periplasm (PHEDCAtexi)
   10 Phenyldecanoic acid [extracellular space] => 10 Phenyldecanoic acid [periplasm]

68. 7 Phenylheptanoic acid transport via diffusion  extracellular to periplasm (PHEHPAtexi)
   7 Phenylheptanoic acid [extracellular space] => 7 Phenylheptanoic acid [periplasm]

69. 6 Phenylhexanoic transport via diffusion  extracellular to periplasm (PHEHXAtexi)
   6 Phenylhexanoic acid [extracellular space] => 6 Phenylhexanoic acid [periplasm]

70. Heme ton dependend transport system  extracellular to periplasm (PHEMEtonex)
   H+ [periplasm] + Protoheme [extracellular space] => H+ [cytosol] + Protoheme [periplasm]
   Genes: k141_150_18 and k141_150_19 and k141_170_5

71. 9 Phenylnonanoic acid transport via diffusion  extracellular to periplasm (PHENONAtexi)
   9 Phenylnonanoic acid [extracellular space] => 9 Phenylnonanoic acid [periplasm]

72. 8 Phenyloctanoic acid transport via diffusion  extracellular to periplasm (PHEOCTAtexi)
   8 Phenyloctanoic acid [extracellular space] => 8 Phenyloctanoic acid [periplasm]

73. 5 Phenylvaleric acid transport via diffusion  extracellular to periplasm (PHEPTtexi)
   5 phenylvaleric acid [extracellular space] => 5 phenylvaleric acid [periplasm]

74. Pentanoate transport via diffusion (extracellular to periplasm) (PTAtex)
   Pentanoate [extracellular space] <=> Pentanoate [periplasm]

75. 6E  Octadec 6 enoic acid transport via facilitated irreversible diffusion  extracellular to periplasm (PTSLAtexi)
   Petroselaidic acid [extracellular space] => Petroselaidic acid [periplasm]

76. P xylene  outer membrane porin transport (P_Xylt1)
   P-methyltoluene [extracellular space] <=> P-methyltoluene [periplasm]

77. Salmochelin S4 Fe III transport via ton system extracellular (SALCHS4FEtonex)
   H+ [periplasm] + Salmochelin-S4-Fe-III [extracellular space] => H+ [cytosol] + Salmochelin-S4-Fe-III [periplasm]
   Genes: (k141_150_18 and k141_150_19 and k141_218_45 and k141_296_8) or (k141_150_18 and k141_150_19 and k141_230_22 and k141_296_8)

78. Siroheme ton dependend transport system  extracellular to periplasm (SHEMEtonex)
   H+ [periplasm] + Siroheme [extracellular space] => H+ [cytosol] + Siroheme [periplasm]
   Genes: k141_150_18 and k141_150_19 and k141_170_5

79. Trinitrotoluene transport via diffusion  extracellular to periplasm  irreversible (TNTtex)
   2 4 6 Trinitrotoluene [extracellular space] => 2 4 6 Trinitrotoluene [periplasm]

80. Tetradecanoate transport via facilitated irreversible diffusion (extracellular to periplasm) (TTDCAtexi)
   Tetradecanoate (n-C14:0) [extracellular space] => Tetradecanoate (n-C14:0) [periplasm]
   Genes: k141_144_71

81. Tetradecenoate transport via facilitated irreversible diffusion (extracellular to periplasm) (TTDCEAtexi)
   Tetradecenoate (n-C14:1) [extracellular space] => Tetradecenoate (n-C14:1) [periplasm]
   Genes: k141_144_71

82. Tetracycline transport via TolC system (TTRCYCtpp)
   H+ [periplasm] + Tetracycline [periplasm] => H+ [cytosol] + Tetracycline [extracellular space]
   Genes: (k141_149_24 and k141_149_25 and k141_149_26) or (k141_165_11 and k141_286_17 and k141_77_41) or (k141_180_13 and k141_286_17 and k141_286_18) or (k141_286_17 and k141_286_18 and k141_77_41)

83. Uridine transport via diffusion (extracellular to periplasm) (URItex)
   Uridine [extracellular space] <=> Uridine [periplasm]
   Genes: k141_293_2

84. Vacenic acid  transport via  extracellular to periplasm (VACCtex)
   Vaccenic acid [extracellular space] => Vaccenic acid [periplasm]

85. Novobiocin transport via diffusion (extracellular to periplasm) (NOVBCNtex)
   Novobiocin [extracellular space] <=> Novobiocin [periplasm]
   Genes: none (spontaneous)

86. Novobiocin transport via TolC system (NOVBCNtpp)
   H+ [periplasm] + Novobiocin [periplasm] => H+ [cytosol] + Novobiocin [extracellular space]
   Genes: (k141_165_11 and k141_286_17 and k141_77_41) or (k141_286_17 and k141_286_18 and k141_77_41)

Genes: k141_248_12, k141_139_25, k141_196_20, k141_22_21, k141_2_1, k141_194_17, k141_293_2, k141_149_24, k141_149_25, k141_149_26, k141_165_11, k141_286_17, k141_77_41, k141_180_13, k141_286_18, k141_150_18, k141_150_19, k141_296_8, k141_227_16, k141_144_71, k141_119_3, k141_0_73, k141_230_22, k141_308_77, k141_34_17, k141_218_45, k141_170_5